Path2Models BMID000000140409: Reactions with no subsystem (part 6 of 6)
Organism: Shewanella oneidensis (strain MR-1)
776 reactions and 605 genes.

650. MNXR61980_i, EC 2.3.1.46
   CoA + O-succinyl-L-homoserinate(1-) ⇌ L-homoserine zwitterion + succinyl-CoA  (intracellular)
   Genes: MetaCyc_GK2N_6168_MONOMER

651. MNXR61879_i, EC 2.3.1.109
   H(+) + CoA + N(2)-(3-carboxylatopropionyl)-L-arginine(1-) ⇌ L-argininium(1+) + succinyl-CoA  (intracellular)
   Genes: MetaCyc_GK2N_5195_MONOMER

652. MNXR64188_i, EC 6.2.1.4
   H(+) + CoA + succinate(2-) + GTP ⇌ GDP(2-) + phosphate + succinyl-CoA  (intracellular)
   Genes: MetaCyc_GK2N_6404_MONOMER

653. MNXR64196_i, EC 2.3.1.117
   H2O + (S)-2,3,4,5-tetrahydrodipicolinate(2-) + succinyl-CoA ⇌ CoA + L-2-succinylamino-6-oxoheptanedioate(3-)  (intracellular)
   Genes: MetaCyc_GK2N_6120_MONOMER

654. MNXR63343_i, EC 2.3.1.109
   H(+) + N(2)-succinyl-L-ornithinate(1-) + CoA ⇌ L-ornithinium(1+) + succinyl-CoA  (intracellular)
   Genes: MetaCyc_GK2N_5195_MONOMER

655. Itaconate:CoA ligase (GDP-forming) (MNXR55661_i), EC 6.2.1.4
   H(+) + CoA + itaconate(2-) + GTP ⇌ itaconyl-CoA(5-) + GDP(2-) + phosphate  (intracellular)
   Genes: MetaCyc_GK2N_6404_MONOMER

656. MNXR55552_i, EC 2.7.6.5
   H(+) + guanosine 3',5'-bis(diphosphate) + AMP ⇌ ATP + GDP(2-)  (intracellular)
   Genes: MetaCyc_GK2N_4949_MONOMER or MetaCyc_GK2N_7845_MONOMER

657. MNXR63988_i, EC 1.17.4.-
   H2O + dGDP + an oxidized NrdH glutaredoxin-like protein ⇌ GDP(2-) + a reduced NrdH glutaredoxin-like protein  (intracellular)

658. MNXR63987_i, EC 1.17.4.-
   H2O + dADP + an oxidized NrdH glutaredoxin-like protein ⇌ ADP + a reduced NrdH glutaredoxin-like protein  (intracellular)

659. MNXR62119_i, EC 1.17.4.-
   CDP + an oxidized NrdH glutaredoxin-like protein ⇌ H2O + dCDP + a reduced NrdH glutaredoxin-like protein  (intracellular)

660. MNXR63986_i, EC 1.17.4.-
   UDP + a reduced NrdH glutaredoxin-like protein ⇌ H2O + dUDP + an oxidized NrdH glutaredoxin-like protein  (intracellular)

661. MNXR24313_i, EC 3.1.26.12
   a polycistronic tRNA precursor ⇌ a tRNA precursor with a 5' extension and a short 3' extension + a polycistronic tRNA precursor  (intracellular)
   Genes: MetaCyc_GK2N_7172_MONOMER or MetaCyc_GK2N_7197_MONOMER or MetaCyc_GK2N_8412_MONOMER

662. MNXR24306_i, EC 3.1.26.12
   a polycistronic tRNA precursor ⇌ a polycistronic tRNA precursor + a tRNA precursor with a 5' extension and a long 3' trailer  (intracellular)
   Genes: MetaCyc_GK2N_7172_MONOMER or MetaCyc_GK2N_7197_MONOMER or MetaCyc_GK2N_8412_MONOMER

663. MNXR61613_i, EC 2.7.3.9
   pyruvate + 3'-phospho-L-histidine ⇌ a [protein]-L-histidine + phosphoenolpyruvate  (intracellular)
   Genes: MetaCyc_GK2N_5862_MONOMER or MetaCyc_GK2N_6674_MONOMER

664. MNXR19579_i, EC 2.7.13.3
   H(+) + a protein N-phospho-L-histidine + ADP ⇌ ATP + a [protein]-L-histidine  (intracellular)
   Genes: MetaCyc_GK2N_7847_MONOMER

665. MNXR22557_i
   pyruvate + hydroxylamine ⇌ H2O + pyruvate oxime  (intracellular)

666. citrate hydroxymutase (MNXR30608_i), EC 4.2.1.3
   isocitrate(3-) ⇌ citrate  (intracellular)
   Genes: SO_0343 or SO_0432

667. 3-isopropylmalate dehydratase (MNXR6217_i), EC 4.2.1.33
   (2S)-2-isopropylmalate(2-) ⇌ (2R,3S)-3-isopropylmalate(2-)  (intracellular)
   Genes: SO_4234 or SO_4233 or MetaCyc_GK2N_8544_MONOMER or MetaCyc_GK2N_8545_MONOMER

668. MNXR37580_i, EC 3.2.1.-
   H2O + chitin ⇌ N,N'-diacetylchitobiose  (intracellular)
   Genes: MetaCyc_GK2N_7698_MONOMER or MetaCyc_GK2N_8404_MONOMER

669. MNXR62645_i, EC 3.2.1.52
   H2O + beta-D-GlcpNAc-(1->4)-beta-D-GlcpNAc-(1->4)-beta-D-GlcpNAc ⇌ N-acetyl-D-glucosamine + N,N'-diacetylchitobiose  (intracellular)
   Genes: MetaCyc_GK2N_6684_MONOMER

670. MNXR62643_i, EC 3.2.1.14
   H2O + chitodextrin ⇌ N,N'-diacetylchitobiose  (intracellular)
   Genes: MetaCyc_GK2N_7698_MONOMER or MetaCyc_GK2N_8404_MONOMER

671. MNXR61699_i, EC 3.2.1.17
   H2O + peptidoglycan ⇌ N-acetyl-D-glucosamine + a peptidoglycan with cleaved N-acetyl-glucosamine  (intracellular)
   Genes: MetaCyc_GK2N_5231_MONOMER

672. ATP:1,6-anhydro-N-acetylmuramate 6-phosphotransferase (MNXR726_i), EC 2.7.1.170
   H2O + 1,6-anhydro-N-acetyl-beta-muramate + ATP ⇌ H(+) + N-acetyl-beta-muramate 6-phosphate + ADP  (intracellular)
   Genes: MetaCyc_GK2N_5844_MONOMER

673. MNXR49662_i, EC 3.2.1.4
   cellodextrin ⇌ cellulose + H2O  (intracellular)
   Genes: MetaCyc_GK2N_7576_MONOMER or MetaCyc_GK2N_7578_MONOMER or MetaCyc_GK2N_8969_MONOMER or MetaCyc_GK2N_8971_MONOMER or MetaCyc_GK2N_8972_MONOMER

674. MNXR63871_i
   ADP + single-stranded DNA + phosphate ⇌ a supercoiled duplex DNA + ATP  (intracellular)
   Genes: MetaCyc_GK2N_4958_MONOMER or MetaCyc_GK2N_5936_MONOMER or MetaCyc_GK2N_6292_MONOMER or MetaCyc_GK2N_7153_MONOMER or MetaCyc_GK2N_8262_MONOMER or MetaCyc_GK2N_8551_MONOMER or MetaCyc_GK2N_8674_MONOMER

675. MNXR24544_i, EC 2.3.1.-
   a (R)-3-hydroxylignoceroyl-[acp] ⇌ a trans-tetracos-2-enoyl-[acp] + H2O  (intracellular)

676. MNXR22368_i, EC 5.3.3.1
   3-oxo-24-ethyl-cholest-5-ene ⇌ 3-oxo-24-ethyl-cholest-4-ene  (intracellular)

677. MNXR61880_i, EC 2.3.2.8
   protein polypeptide chain + Arg-tRNA(Arg) ⇌ tRNA(Arg) + a [protein]-L-arginine  (intracellular)
   Genes: MetaCyc_GK2N_7037_MONOMER

678. MNXR61929_i, EC 4.1.99.3
   cyclobutadipyrimidine ⇌ DNA-Adjacent-Pyrimidines  (intracellular)
   Genes: MetaCyc_GK2N_7774_MONOMER

679. MNXR62415_i, EC 3.2.1.52
   H2O + an N-acetyl-D-galactosalaminyl-[glycoprotein] ⇌ Polysaccharide + N-acetyl-beta-D-galactosamine  (intracellular)
   Genes: MetaCyc_GK2N_7895_MONOMER or MetaCyc_GK2N_6684_MONOMER

680. MNXR24494_i, EC 2.3.1.-
   a (R)-3-hydroxyarachidoyl-[acp] ⇌ a trans-eicos-2-enoyl-[acp] + H2O  (intracellular)

681. MNXR62919_i, EC 3.1.3.27
   H2O + phosphatidylglycerophosphate (1-octadecenoyl(9Z), 2-palmitoyl) ⇌ phosphate + 1-18:1-2-16:0-phosphatidylglycerol  (intracellular)
   Genes: MetaCyc_GK2N_7853_MONOMER or MetaCyc_GK2N_8649_MONOMER

682. MNXR2316_i, EC 6.3.3.2
   (6R)-5,10-methenyltetrahydrofolate + ADP + phosphate ⇌ (6S)-5-formyltetrahydrofolate(2-) + ATP  (intracellular)
   Genes: MetaCyc_GK2N_5338_MONOMER

683. MNXR62354_i, EC 2.4.1.227
   H(+) + N-acetylmuramoyl-L-alanyl-D-glutamyl-L-lysyl-D-alanine-diphosphoundecaprenyl-N-acetylglucosamine + UDP ⇌ N-acetylmuramoyl-L-alanyl-γ-D-glutamyl-L-lysyl- D-alanyl-diphosphoundecaprenol + UDP-N-acetyl-alpha-D-glucosamine(2-)  (intracellular)
   Genes: MetaCyc_GK2N_8530_MONOMER

684. MNXR37391_i, EC 2.7.8.13
   ditrans,octacis-undecaprenyl phosphate + UDP-N-acetylmuramoyl-L-alanyl-γ-D-glutamyl-L-lysyl-D-alanine ⇌ N-acetylmuramoyl-L-alanyl-γ-D-glutamyl-L-lysyl- D-alanyl-diphosphoundecaprenol + UMP(2-)  (intracellular)
   Genes: MetaCyc_GK2N_8533_MONOMER

685. MNXR36198_i, EC 2.7.8.13
   UDP-N-acetylmuramoyl-L-alanyl-gamma-D-glutamyl-L-lysyl-D-alanyl-D-alanine(3-) + ditrans,octacis-undecaprenyl phosphate ⇌ undecaprenyldiphosphonato-N-acetylmuramoyl-L-alanyl-D-gamma-glutamyl-L-lysyl-D-alanyl-D-alanine + UMP(2-)  (intracellular)
   Genes: MetaCyc_GK2N_8533_MONOMER

686. MNXR64216_i, EC 3.6.1.45
   H2O + UDP-sugar ⇌ 2 H(+) + alpha-D-hexose 1-phosphate(2-) + UMP(2-)  (intracellular)
   Genes: MetaCyc_GK2N_6463_MONOMER

687. MNXR62269_i, EC 2.7.8.-
   UDP-N-acetylmuramoyl-L-alanyl-D-glutamyl-6-carboxy-L-lysyl-D-alanyl-D-alanine + trans,octacis-decaprenyl phosphate ⇌ N-acetylmuramoyl-pentapeptide-diphospho-decaprenol + UMP(2-)  (intracellular)
   Genes: MetaCyc_GK2N_8533_MONOMER

688. MNXR62270_i, EC 2.4.1.227
   H(+) + N-acetylglucosamine--N-acetylmuramyl-(pentapeptide) pyrophosphoryl-decaprenol + UDP ⇌ N-acetylmuramoyl-pentapeptide-diphospho-decaprenol + UDP-N-acetyl-alpha-D-glucosamine(2-)  (intracellular)
   Genes: MetaCyc_GK2N_8530_MONOMER

689. 3-Hydroxy-2-methylpropanoyl-CoA hydrolase (MNXR5724_i), EC 3.1.2.4
   H(+) + CoA + 3-hydroxy-2-isobutyrate ⇌ 3-hydroxy-2-methylpropanoyl-CoA(4-) + H2O  (intracellular)
   Genes: MetaCyc_GK2N_6173_MONOMER

690. MNXR62029_i, EC 4.2.1.17
   H2O + methylacrylyl-CoA ⇌ 3-hydroxy-2-methylpropanoyl-CoA(4-)  (intracellular)
   Genes: MetaCyc_GK2N_4618_MONOMER or MetaCyc_GK2N_5150_MONOMER or MetaCyc_GK2N_6172_MONOMER or MetaCyc_GK2N_7475_MONOMER

691. MNXR63918_i, EC 3.1.2.-
   H2O + 3-trans,5-cis-tetradecadienoyl-CoA ⇌ H(+) + CoA + 3-trans,5-cis-tetradecadienoate  (intracellular)
   Genes: MetaCyc_GK2N_6385_MONOMER or MetaCyc_GK2N_7325_MONOMER

692. MNXR20822_i, EC 2.3.1.-
   a (R)-3-hydroxycerotoyl-[acp] ⇌ a trans-hexacos-2-enoyl-[acp] + H2O  (intracellular)

693. MNXR9339_i, EC 3.1.3.73
   H2O + adenosylcobalamin 5'-phosphate ⇌ adenosylcobalamin + phosphate  (intracellular)
   Genes: MetaCyc_GK2N_5577_MONOMER

694. MNXR20621_i, EC 1.11.1.7
   2 H2O + 2 a phenoxyl radical of a phenolic donor ⇌ a phenolic donor + hydrogen peroxide  (intracellular)
   Genes: MetaCyc_GK2N_6353_MONOMER

695. MNXR22310_i, EC 5.3.3.1
   cholest-4-en-3-one ⇌ cholest-5-en-3-one  (intracellular)
   Genes: MetaCyc_GK2N_6222_MONOMER

696. MNXR63859_i, EC 3.1.11.5
   double-stranded DNA ⇌ a 5'-phosphooligonucleotide  (intracellular)
   Genes: MetaCyc_GK2N_6595_MONOMER or MetaCyc_GK2N_6596_MONOMER or MetaCyc_GK2N_6597_MONOMER

697. MNXR63873_i, EC 2.7.7.-
   single-stranded DNA ⇌ a short RNA Segment  (intracellular)
   Genes: MetaCyc_GK2N_5816_MONOMER

698. MNXR24194_i, EC 5.99.1.-
   a DNA segment ⇌ a DNA segment in reverse orientation  (intracellular)
   Genes: MetaCyc_GK2N_7823_MONOMER

699. MNXR62348_i, EC 3.4.16.4
   a peptidoglycan dimer (meso-diaminopimelate containing) + 2 H2O ⇌ a peptidoglycan with D,D cross-links (meso-diaminopimelate containing) + 2 D-alanine zwitterion + Undecaprenyl diphosphate  (intracellular)
   Genes: MetaCyc_GK2N_5697_MONOMER or MetaCyc_GK2N_6888_MONOMER

700. MNXR62358_i, EC 3.4.16.4
   H(+) + a peptidoglycan with D,D cross-link (E. faecium) + 4 D-alanine zwitterion + Undecaprenyl diphosphate ⇌ 2 a peptidoglycan dimer (E. faeciums) + 3 H2O  (intracellular)
   Genes: MetaCyc_GK2N_5697_MONOMER or MetaCyc_GK2N_6888_MONOMER

701. MNXR19851_i, EC 3.4.16.4
   D-alanine zwitterion + a N-acetylglucosamine--N-acetylmuramyl-(tetrapeptide) pyrophosphoryl-undecaprenol ⇌ a lipid II + H2O  (intracellular)
   Genes: MetaCyc_GK2N_5697_MONOMER or MetaCyc_GK2N_6888_MONOMER

702. MNXR21182_i
   4 H2O + 2 a peptidoglycan dimer (mycobacteria) ⇌ H(+) + a peptidoglycan with D,D cross-links (mycobacteria) + 4 D-alanine zwitterion + ω, mono-trans,octa-cis-decaprenyl diphosphate  (intracellular)

703. MNXR21372_i, EC 2.4.1.-
   H(+) + ω, mono-trans,octa-cis-decaprenyl diphosphate + a peptidoglycan dimer (mycobacteria) ⇌ 2 N-acetylglucosamine--N-acetylmuramyl-(pentapeptide) pyrophosphoryl-decaprenol  (intracellular)

704. MNXR21181_i
   4 H2O + 2 a peptidoglycan dimer (mycobacteria) ⇌ H(+) + a peptidoglycan with L,D cross-links (mycobacteria) + 4 D-alanine zwitterion + ω, mono-trans,octa-cis-decaprenyl diphosphate  (intracellular)

705. MNXR62278_i, EC 3.4.16.4
   H(+) + a peptidoglycan with D,D cross-link (S. aureus) + 4 D-alanine zwitterion + Undecaprenyl diphosphate ⇌ 2 a peptidoglycan dimer (S. aureus) + 3 H2O  (intracellular)
   Genes: MetaCyc_GK2N_5697_MONOMER or MetaCyc_GK2N_6888_MONOMER

706. UDP-N-acetylmuramoyl-L-alanyl-D-glutamyl-6-carboxy-L-lysyl-D-alanyl-D-alanine carboxypeptidase (MNXR60968_i), EC 3.4.17.8
   D-alanine zwitterion + UDP-N-acetylmuramoyl-L-alanyl-D-glutamyl-meso-2,6-diaminoheptanedioate-D-alanine(4-) ⇌ UDP-N-acetylmuramoyl-L-alanyl-D-glutamyl-6-carboxy-L-lysyl-D-alanyl-D-alanine + H2O  (intracellular)
   Genes: MetaCyc_GK2N_5697_MONOMER or MetaCyc_GK2N_6888_MONOMER

707. MNXR35070_i, EC 3.4.17.14
   D-alanine zwitterion + UDP-N-acetylmuramoyl-L-alanyl-γ-D-glutamyl-L-lysyl-D-alanine ⇌ UDP-N-acetylmuramoyl-L-alanyl-gamma-D-glutamyl-L-lysyl-D-alanyl-D-alanine(3-) + H2O  (intracellular)
   Genes: MetaCyc_GK2N_5697_MONOMER or MetaCyc_GK2N_6888_MONOMER

708. MNXR63920_i, EC 2.4.1.129
   H(+) + a peptidoglycan dimer (meso-diaminopimelate containing) + Undecaprenyl diphosphate ⇌ 2 N-acetylmuramoyl-L-alanyl-D-glutamyl-meso-2,6-diaminopimelyl-D-alanyl-D-alanine-diphosphoundecaprenyl-N-acetylglucosamine  (intracellular)
   Genes: MetaCyc_GK2N_8096_MONOMER

709. MNXR61525_i, EC 2.4.1.129
   undecaprenyldiphosphonato-N-acetyl-(N-acetylglucosaminyl)muramoyl-L-alanyl-gamma-D-glutamyl-L-lysyl-D-alanyl-D-alanine + peptidoglycan ⇌ peptidoglycan + Undecaprenyl diphosphate  (intracellular)
   Genes: MetaCyc_GK2N_8536_MONOMER

710. MNXR37417_i, EC 2.7.1.4
   H(+) + ADP + beta-D-fructofuranose 6-phosphate(2-) ⇌ keto-D-fructose + ATP  (intracellular)
   Genes: MetaCyc_GK2N_6150_MONOMER

711. MNXR24206_i, EC 2.7.7.-
   an insertion sequence element IS30 ⇌ an insertion sequence IS30 with integrated transposon  (intracellular)
   Genes: MetaCyc_GK2N_4787_MONOMER or MetaCyc_GK2N_4800_MONOMER or MetaCyc_GK2N_4852_MONOMER or MetaCyc_GK2N_5215_MONOMER or MetaCyc_GK2N_5554_MONOMER or MetaCyc_GK2N_5811_MONOMER or MetaCyc_GK2N_6489_MONOMER or MetaCyc_GK2N_6493_MONOMER or MetaCyc_GK2N_6581_MONOMER or MetaCyc_GK2N_6590_MONOMER or MetaCyc_GK2N_6601_MONOMER or MetaCyc_GK2N_6602_MONOMER or MetaCyc_GK2N_7065_MONOMER or MetaCyc_GK2N_7430_MONOMER or MetaCyc_GK2N_7843_MONOMER or MetaCyc_GK2N_8309_MONOMER or MetaCyc_GK2N_8582_MONOMER or MetaCyc_GK2N_8872_MONOMER

712. MNXR49336_i, EC 5.2.1.8
   peptidylproline (ω = 180) ⇌ peptidylproline (ω = 0)  (intracellular)
   Genes: MetaCyc_GK2N_5038_MONOMER or MetaCyc_GK2N_5063_MONOMER or MetaCyc_GK2N_5208_MONOMER or MetaCyc_GK2N_5607_MONOMER or MetaCyc_GK2N_5672_MONOMER or MetaCyc_GK2N_5918_MONOMER or MetaCyc_GK2N_6009_MONOMER or MetaCyc_GK2N_6261_MONOMER or MetaCyc_GK2N_6272_MONOMER or MetaCyc_GK2N_6304_MONOMER or MetaCyc_GK2N_6459_MONOMER or MetaCyc_GK2N_6988_MONOMER or MetaCyc_GK2N_7802_MONOMER or MetaCyc_GK2N_7803_MONOMER or MetaCyc_GK2N_7915_MONOMER or MetaCyc_GK2N_8163_MONOMER

713. MNXR63492_i, EC 2.4.1.-
   myo-inositol + D-galactosylononitol ⇌ 1D-4-O-methyl-myo-inositol + galactinol  (intracellular)
   Genes: MetaCyc_GK2N_7574_MONOMER

714. MNXR62102_i, EC 2.5.1.17
   ATP + cob(I)yrinate a,c-diamide ⇌ adenosylcob(III)yrinate a,c-diamide + triphosphate(4-)  (intracellular)
   Genes: MetaCyc_GK2N_5584_MONOMER

715. MNXR63002_i
   2-Hydroxy-2,4-pentadienoate ⇌ (3Z)-2-oxopent-3-enoate  (intracellular)

716. MNXR20567_i, EC 2.7.1.59
   H(+) + N-acetyl-D-glucosamine 6-phosphate + ADP ⇌ N-acetyl-beta-D-glucosamine + ATP  (intracellular)
   Genes: MetaCyc_GK2N_7893_MONOMER

717. MNXR63890_i, EC 3.2.1.52
   N-acetyl-beta-D-glucosamine + 1,6-anhydro-N-acetyl-beta-muramate ⇌ N-acetyl-β-D-glucosamine(anhydrous)-N-acetylmuramate + H2O  (intracellular)
   Genes: MetaCyc_GK2N_6684_MONOMER

718. MNXR24228_i, EC 3.5.1.28
   GlcNAc-1,6-anhMurNAc-L-Ala-γ-D-Glu-DAP-D-Ala + H2O ⇌ N-acetyl-β-D-glucosamine(anhydrous)-N-acetylmuramate + L-alanyl-gamma-D-glutamyl-meso-diaminopimelate-D-alanine  (intracellular)
   Genes: MetaCyc_GK2N_5009_MONOMER or MetaCyc_GK2N_5178_MONOMER

719. ATP:protein phosphotransferase (MNXR59119_i), EC 2.7.1.13, 2.7.11.1, 2.7.11.10, 2.7.11.11, 2.7.11.12, 2.7.11.13, 2.7.11.17, 2.7.11.21, 2.7.11.22, 2.7.11.24, 2.7.11.25, 2.7.11.30, 2.7.11.8, 2.7.11.9, 2.7.12.1, 2.7.12.2
   ATP + protein polypeptide chain ⇌ a phosphoprotein + ADP  (intracellular)
   Genes: MetaCyc_GK2N_5983_MONOMER or MetaCyc_GK2N_4922_MONOMER or MetaCyc_GK2N_5156_MONOMER or MetaCyc_GK2N_7284_MONOMER or MetaCyc_GK2N_7988_MONOMER

720. MNXR61838_i, EC 5.99.1.3
   ATP + double-stranded DNA ⇌ a negatively supercoiled DNA + ADP + phosphate  (intracellular)
   Genes: MetaCyc_GK2N_4608_MONOMER or MetaCyc_GK2N_6831_MONOMER

721. MNXR20040_i, EC 5.99.1.2
   a negatively supercoiled DNA ⇌ a relaxed DNA  (intracellular)
   Genes: MetaCyc_GK2N_7451_MONOMER or MetaCyc_GK2N_8242_MONOMER or MetaCyc_GK2N_8244_MONOMER or MetaCyc_GK2N_7116_MONOMER

722. MNXR24216_i, EC 3.2.2.20
   3-methyladenine + a DNA containing a purinic site ⇌ a DNA with alkylated adenine + H2O  (intracellular)
   Genes: MetaCyc_GK2N_4613_MONOMER

723. MNXR22554_i, EC 3.5.3.1
   H(+) + urea + L-canaline ⇌ L-canavanine + H2O  (intracellular)
   Genes: MetaCyc_GK2N_8504_MONOMER

724. MNXR24195_i, EC 1.-.-.-
   2 H(+) + N-ethylmaleimide ⇌ N-ethylsuccinimide  (intracellular)
   Genes: MetaCyc_GK2N_6872_MONOMER or MetaCyc_GK2N_8466_MONOMER

725. MNXR62124_i
   (S)-4,5-dihydroxypentane-2,3-dione ⇌ (2R,4S)-2-methyl-2,4-dihydroxydihydrofuran-3-one  (intracellular)

726. MNXR62125_i
   H2O + (2R,4S)-2-methyl-2,4-dihydroxydihydrofuran-3-one ⇌ (2R,4S)-2-methyltetrahydrofuran-2,3,3,4-tetrol  (intracellular)

727. MNXR24139_i, EC 3.2.2.23
   an AP(apurinic or apyrimidinic) site created by glycosylic bond cleavage ⇌ a damaged DNA (purine or pyrimidine)  (intracellular)
   Genes: MetaCyc_GK2N_9013_MONOMER

728. MNXR61689_i, EC 3.2.1.14
   H2O + chitin ⇌ chitodextrin  (intracellular)
   Genes: MetaCyc_GK2N_7698_MONOMER or MetaCyc_GK2N_8404_MONOMER

729. MNXR62644_i, EC 3.2.1.14
   H2O + chitodextrin ⇌ beta-D-GlcpNAc-(1->4)-beta-D-GlcpNAc-(1->4)-beta-D-GlcpNAc  (intracellular)
   Genes: MetaCyc_GK2N_7698_MONOMER or MetaCyc_GK2N_8404_MONOMER

730. L-Leucyl-tRNA:protein leucyltransferase (MNXR59540_i), EC 2.3.2.6
   Leu-tRNA(Leu) + protein polypeptide chain ⇌ L-leucyl-protein + polynucleotide  (intracellular)
   Genes: MetaCyc_GK2N_7036_MONOMER

731. MNXR61873_i, EC 3.1.1.29
   H2O + N-substituted aminoacyl-tRNA ⇌ an N-substituted amino acid + polynucleotide  (intracellular)
   Genes: MetaCyc_GK2N_5717_MONOMER

732. MNXR63853_i
   polynucleotide ⇌ tRNA containing 5,6-dihydrouridine  (intracellular)
   Genes: MetaCyc_GK2N_8257_MONOMER

733. MNXR24190_i, EC 6.5.1.-
   a 3' half-tRNA molecule with a hydroxyl on its 5' end ⇌ a ligated tRNA  (intracellular)
   Genes: MetaCyc_GK2N_5203_MONOMER

734. MNXR63184_i
   2-acylglycerol ⇌ a monoacylglycerol  (intracellular)

735. MNXR56026_i, EC 6.3.2.-
   H(+) + UDP-N-acetylmuramoyl-L-alanyl-D-gamma-glutamyl-meso-2,6-diaminoheptanedioate(4-) + ADP + phosphate ⇌ ATP + UDP-N-acetyl-alpha-D-muramate + L-Ala-D-Glu-meso-A2pm  (intracellular)
   Genes: MetaCyc_GK2N_8158_MONOMER

736. MNXR24217_i, EC 3.2.1.-
   a peptidoglycan polymer ⇌ a peptidoglycan polymer with GlcNAc end + a peptidoglycan polymer with 1,6-anhydromuropeptide end  (intracellular)
   Genes: MetaCyc_GK2N_6497_MONOMER

737. MNXR20037_i, EC 5.3.3.14
   a cis-Δ3-decenoyl-[acp] ⇌ a trans-Δ2-decenoyl-[acp]  (intracellular)

738. MNXR24096_i, EC 1.14.13.105
   H(+) + 3-isopropenyl-6-oxoheptanoate ⇌ 7-hydroxy-4-isopropenyl-7-methyloxepan-2-one  (intracellular)

739. MNXR58824_i, EC 2.7.1.167
   H(+) + D-glycero-beta-D-manno-heptose 1,7-bisphosphate + ADP ⇌ D-glycero-D-manno-heptose 7-phosphate + ATP  (intracellular)
   Genes: MetaCyc_GK2N_8105_MONOMER

740. D-glycero-beta-D-manno-heptose-7-phosphate aldose-ketose-isomerase (MNXR19002_i), EC 5.3.1.28
   sedoheptulose 7-phosphate(2-) ⇌ D-glycero-D-manno-heptose 7-phosphate  (intracellular)
   Genes: MetaCyc_GK2N_4893_MONOMER

741. 3-cis-Dodecenoyl-CoA delta3-cis-delta2-trans-isomerase (MNXR9719_i), EC 5.3.3.8
   trans-dodec-2-enoyl-CoA(4-) ⇌ cis-dodec-3-enoyl-CoA(4-)  (intracellular)

742. MNXR62242_i, EC 3.1.3.62
   H2O + 1D-myo-inositol hexakisphosphate ⇌ phosphate + D-myo-inositol (1,2,3,4,5)-pentakisphosphate  (intracellular)
   Genes: MetaCyc_GK2N_6943_MONOMER

743. MNXR20373_i, EC 2.7.1.6
   H(+) + alpha-D-galactose 1-phosphate(2-) + ADP ⇌ ATP + alpha-D-galactose  (intracellular)
   Genes: MetaCyc_GK2N_5265_MONOMER

744. MNXR8754_i, EC 5.1.3.3, 5.1.3.-
   beta-D-galactose ⇌ alpha-D-galactose  (intracellular)
   Genes: MetaCyc_GK2N_5264_MONOMER

745. beta-Lactamhydrolase (MNXR37040_i), EC 3.5.2.6
   beta-lactam + H2O ⇌ a substituted β-amino acid  (intracellular)
   Genes: MetaCyc_GK2N_5394_MONOMER or MetaCyc_GK2N_6809_MONOMER

746. MNXR49853_i, EC 3.4.-.-
   H2O + peptidoglycan D-alanyl-DAP crosslink ⇌ peptidoglycan tetrapeptide, glycan chain 1 + peptidoglycan tetrapeptide, glycan chain 2  (intracellular)
   Genes: MetaCyc_GK2N_5546_MONOMER

747. MNXR22398_i
   2,3-diketogulonate ⇌ 2-carboxy-L-xylonolactone  (intracellular)

748. MNXR22399_i
   H2O + 2-carboxy-L-xylonolactone ⇌ H(+) + 2-carboxy-L-threo-pentonate  (intracellular)

749. MNXR56429_i, EC 3.1.3.3
   H(+) + serine zwitterion + phosphate ⇌ H(+) + O-phosphonatooxyserine(2-) + H2O  (intracellular)
   Genes: MetaCyc_GK2N_5760_MONOMER

750. MNXR11325_i, EC 2.7.8.26
   H(+) + GMP(3-) + adenosylcobalamin 5'-phosphate ⇌ adenosylcobinamide-GDP + alpha-ribazole 5'-phosphate(2-)  (intracellular)
   Genes: MetaCyc_GK2N_5581_MONOMER

751. MNXR20666_i, EC 3.1.3.48
   H2O + a protein-L-tyrosine phosphate ⇌ a [protein]-L-tyrosine + phosphate  (intracellular)
   Genes: MetaCyc_GK2N_6649_MONOMER

752. MNXR22400_i
   cyclic- 3,4-O-oxalyl-L-threonate ⇌ cyclic-2,3-O-oxalyl-L-threonate  (intracellular)

753. MNXR20792_i
   (S)-4,5-dihydroxypentane-2,3-dione ⇌ (2S,4S)-2-methyl-2,4-dihydroxydihydrofuran-3-one  (intracellular)

754. MNXR20794_i
   H2O + (2S,4S)-2-methyl-2,4-dihydroxydihydrofuran-3-one ⇌ (2S,4S)-2-methyl-2,3,3,4-tetrahydroxytetrahydrofuran  (intracellular)

755. MNXR19655_i, EC 3.1.22.4
   DNA combined with exogenous DNA to form a recombinational junction ⇌ resolution of recombinational junction formation of two intact strands  (intracellular)
   Genes: MetaCyc_GK2N_6848_MONOMER or MetaCyc_GK2N_6846_MONOMER

756. MNXR24324_i, EC 3.1.13.1
   AMP + RNase II substrate with no poly-A tail ⇌ RNase II poly-A substrate mRNA  (intracellular)
   Genes: MetaCyc_GK2N_7172_MONOMER or MetaCyc_GK2N_8412_MONOMER

757. MNXR62226_i, EC 4.1.2.25
   glycolaldehyde + 2-amino-6-(hydroxymethyl)-7,8-dihydropteridin-4-ol ⇌ 7,8-dihydromonapterin  (intracellular)
   Genes: MetaCyc_GK2N_5821_MONOMER

758. MNXR62101_i, EC 1.16.8.1
   3 H(+) + flavin mononucleotide + 2 cob(I)yrinate a,c-diamide ⇌ FMNH2 + 2 cob(II)yrinic acid a,c diamide(4-)  (intracellular)
   Genes: MetaCyc_GK2N_6754_MONOMER

759. 2-Deoxy-D-glucose 6-phosphate phosphohydrolase (MNXR33149_i), EC 3.1.3.68
   H2O + 2-deoxy-D-glucose 6-phosphate ⇌ phosphate + 2-deoxy-D-glucose  (intracellular)
   Genes: MetaCyc_GK2N_5019_MONOMER

760. MNXR61397_i, EC 4.2.1.-
   H2O + (S)-2,3-dihydrodipicolinate ⇌ (4S)-4-hydroxy-2,3,4,5-tetrahydro-(2S)-dipicolinate  (intracellular)
   Genes: MetaCyc_GK2N_5673_MONOMER

761. MNXR19906_i, EC 3.4.21.88
   cleaved repressor LexA ⇌ repressor LexA  (intracellular)
   Genes: MetaCyc_GK2N_8896_MONOMER

762. MNXR20028_i, EC 4.2.99.18
   a 3'-terminal unsaturated sugar + a 5'-phosphopolynucleotide ⇌ a DNA containing abasic site  (intracellular)
   Genes: MetaCyc_GK2N_6935_MONOMER

763. MNXR22956_i, EC 4.2.1.17
   a cis-2-enoyl-CoA + H2O ⇌ a (3R)-3-hydroxyacyl-CoA  (intracellular)
   Genes: MetaCyc_GK2N_4618_MONOMER or MetaCyc_GK2N_5150_MONOMER or MetaCyc_GK2N_6172_MONOMER or MetaCyc_GK2N_7475_MONOMER

764. MNXR62606_i, EC 3.1.1.29
   H2O + Asn-tRNA(Asn) ⇌ 2 H(+) + L-asparagine zwitterion + tRNA(Asn)  (intracellular)
   Genes: MetaCyc_GK2N_5717_MONOMER

765. MNXR19964_i, EC 3.5.1.98
   N(6)-acetyl-L-lysine zwitterion + a deacetylated histone ⇌ an acetylated histone  (intracellular)
   Genes: MetaCyc_GK2N_6288_MONOMER

766. MNXR63919_i
   3-trans,5-cis-tetradecadienoyl-CoA ⇌ 2-trans,5-cis-tetradecadienoyl-CoA  (intracellular)

767. MNXR24269_i
   H2O + 2-trans,5-cis-tetradecadienoyl-CoA ⇌ 3-hydroxy-5-cis-tetradecenoyl-CoA  (intracellular)

768. MNXR62615_i, EC 5.3.3.8
   4 H(+) + a trans2,cis-5-dienoyl-CoA ⇌ a trans3,cis-5-dienoyl-CoA  (intracellular)
   Genes: MetaCyc_GK2N_4618_MONOMER

769. 1,2-diacyl-sn-glycerol-3-diphosphate phosphohydrolase (MNXR8852_i), EC 3.1.3.81
   H2O + 1,2-diacyl-sn-glycerol 3-diphosphate ⇌ H(+) + a 1,2-diacylglycerol-3-phosphate + phosphate  (intracellular)
   Genes: MetaCyc_GK2N_8205_MONOMER or MetaCyc_GK2N_8501_MONOMER

770. BIOMASS_REACTION
   glycine + L-tyrosine zwitterion + L-aspartate(1-) + L-lysinium(1+) + L-threonine zwitterion + L-isoleucine zwitterion + L-leucine zwitterion + L-valine zwitterion + L-argininium(1+) + L-asparagine zwitterion + glutamate(1-) + L-glutamine zwitterion + L-proline + L-histidine zwitterion + L-alanine zwitterion + L-serine + L-cysteine zwitterion + L-methionine zwitterion + L-phenylalanine + L-tryptophan zwitterion + AMP + GMP(3-) + CMP + UMP(2-) + dAMP + dGMP(2-) + dCMP(2-) + dTMP + glycogen + ATP → ADP + phosphate + biomass  (biomass)

771. Arylsulfate:phenol sulfotransferase (MNXR59435_i), EC 2.8.2.22
   aryl sulfate + phenol ⇌ aryl sulfate + phenol  (intracellular)
   Genes: MetaCyc_GK2N_8220_MONOMER

772. aryl-sulfate sulfohydrolase (MNXR59230_i), EC 3.1.6.1
   H(+) + phenol + sulfate ⇌ aryl sulfate + H2O  (intracellular)
   Genes: MetaCyc_GK2N_8920_MONOMER

773. MNXR20341_i, EC 3.6.1.11
   H2O + long chain polyphosphate ⇌ long chain polyphosphate + phosphate  (intracellular)
   Genes: MetaCyc_GK2N_6629_MONOMER

774. MNXR19827_i, EC 3.4.11.-, 3.4.11.2, 3.4.21.-
   polypeptide ⇌ 2 polypeptide  (intracellular)
   Genes: MetaCyc_GK2N_4775_MONOMER or MetaCyc_GK2N_5423_MONOMER or MetaCyc_GK2N_6387_MONOMER or MetaCyc_GK2N_7697_MONOMER or MetaCyc_GK2N_8153_MONOMER or MetaCyc_GK2N_8285_MONOMER or MetaCyc_GK2N_8837_MONOMER

775. MNXR62024_i, EC 1.3.8.-
   H(+) + isobutyryl-CoA + FAD ⇌ H(+) + FADH2 + methylacrylyl-CoA  (intracellular)
   Genes: MetaCyc_GK2N_6171_MONOMER

776. MNXR63593_i, EC 1.11.1.7
   hydrogen peroxide + 2 Betanidin ⇌ betanidin quinone + 2 H2O + Betanidin  (intracellular)
   Genes: MetaCyc_GK2N_6353_MONOMER